Genome-scale model of Yarrowia lipolytica W29 (yhong075-sketch/iyali26_gem): Dicarboxylic acid biosynthesis (C12DCA)
Organism: Yarrowia lipolytica
3 reactions and 8 genes.

1. Aldehyde dehydrogenase (hydroxy-dodecanoate) (R2257)
   H2O + NAD + omega-oxo-dodecanoate -> H+_p+1 + NADH + Dodecanedioate  (cytoplasm)
   Genes: YALI1_B02194g [YALI1B02194g] and YALI1_E18480g [YALI1E18480g] and COBRAProtein947 [YALI1A18062g] and YALI1_F31215g [YALI1F31215g]

2. Dodecanoate hydroxylase (R2258), EC 1.6.2.4
   H+_p+1 + NADPH + oxygen + laurate -> H2O + NADP(+)_C21H28N7O17P3 + omega-hydroxy-dodecanoate  (cytoplasm)
   Genes: COBRAProtein940 [YALI1E30815g] and YALI1_F02132g [YALI1F02132g] and YALI1_D05474g [YALI1D05474g]

3. Fatty alcohol oxidase (dodecanoate) (R2259), EC 1.1.3.13
   oxygen + omega-hydroxy-dodecanoate -> hydrogen peroxide + omega-oxo-dodecanoate  (cytoplasm)
   Genes: YALI1_B18572g [YALI1B18572g]
   MetaNetX MNXR175276

Genes: YALI1_B02194g, YALI1_E18480g, COBRAProtein947, YALI1_F31215g, COBRAProtein940, YALI1_F02132g, YALI1_D05474g, YALI1_B18572g